One subsystem of ST32133_grampos_2022gapclosed (jeremymchacon/comets_protocols), a genome-scale metabolic model of an organism or community that the file does not name: 5 reactions and 2 genes.
The model file names no subsystems; reactions are grouped by the subsystem or pathway that their identifiers have in BiGG, VMH, KEGG or MetaCyc, so a group may be only a fragment of its pathway.

- Farnesyl diphosphate + 7 Isopentenyl diphosphate → 7 Diphosphate + (E,E,E,E,E,E,E,Z,Z) Decaprenyl diphosphate in the cytosol. DCPDPS, no gene assigned.
- Isopentenyl diphosphate + (E,E,E,E,E,E,E,Z,Z) Decaprenyl diphosphate → Diphosphate + Undecaprenyl diphosphate in the cytosol. UDPDPS2, encoded by ST2676250379.
- Farnesyl diphosphate + 7 Isopentenyl diphosphate → 7 Diphosphate + All trans Decaprenyl diphosphate in the cytosol. Decaprenyl synthase (EC 2.5.1.91), no gene assigned.
- Isopentenyl diphosphate + All trans Decaprenyl diphosphate → Diphosphate + Undecaprenyl diphosphate in the cytosol. Undecaprenyl-diphosphate synthase, encoded by ST2676250379.
- 2-C-methyl-D-erythritol 2,4-cyclodiphosphate + H+ → 1-hydroxy-2-methyl-2-(E)-butenyl 4-diphosphate + H2O in the cytosol. 2C-methyl-D-erythritol 2,4 cyclodiphosphate dehydratase, encoded by ST2676254096.

Genes: ST2676254096, ST2676250379

Subsystem: Polyprenyl Metabolism